Glycine, serine and threonine metabolism in an organism or community that the file does not name
Subsystem of Peptoniphilus_3 (cgj-tang/MAMBO_MCMC_run), a genome-scale metabolic model of an organism or community that the file does not name. It holds 14 reactions and 13 genes.
The model file names no subsystems; reactions are grouped by the subsystem or pathway that their identifiers have in BiGG, VMH, KEGG or MetaCyc, so a group may be only a fragment of its pathway.

- NADP + L-Homoserine ⇌ NADPH + H+ + L-Aspartate4-semialdehyde in the cytosol_0. L-Homoserine:NADP+ oxidoreductase (EC 1.1.1.3), encoded by (kb|g.2465.peg.1121) or (kb|g.2465.peg.69).
- NAD + L-Homoserine ⇌ NADH + H+ + L-Aspartate4-semialdehyde in the cytosol_0. L-Homoserine:NAD+ oxidoreductase (EC 1.1.1.3), encoded by (kb|g.2465.peg.1121) or (kb|g.2465.peg.69).
- NADP + Phosphate + L-Aspartate4-semialdehyde ⇌ NADPH + 4-Phospho-L-aspartate in the cytosol_0. L-Aspartate-4-semialdehyde:NADP+ oxidoreductase (phosphorylating) (EC 1.2.1.11), encoded by kb|g.2465.peg.157.
- ATP + L-Aspartate + H+ ⇌ ADP + 4-Phospho-L-aspartate in the cytosol_0. ATP:L-aspartate 4-phosphotransferase (EC 2.7.2.4), encoded by kb|g.2465.peg.1406.
- NAD + Glycerate ⇌ NADH + H+ + Hydroxypyruvate in the cytosol_0. D-Glycerate:NADP+ 2-oxidoreductase (EC 1.1.1.26, 1.1.1.29, 1.1.1.81), encoded by kb|g.2465.peg.498.
- NADP + Glycerate ⇌ NADPH + H+ + Hydroxypyruvate in the cytosol_0. D-Glycerate:NADP+ 2-oxidoreductase (EC 1.1.1.79, 1.1.1.81), encoded by kb|g.2465.peg.498.
- NAD + 3-Phosphoglycerate ⇌ NADH + H+ + 3-Phosphonooxypyruvate in the cytosol_0. 3-Phospho-D-glycerate:NAD+ 2-oxidoreductase (EC 1.1.1.95), encoded by kb|g.2465.peg.562.
- ATP + L-Homoserine ⇌ ADP + O-Phospho-L-homoserine in the cytosol_0. ATP:L-homoserine O-phosphotransferase (EC 2.7.1.39), encoded by kb|g.2465.peg.1470.
- H2O + O-Phospho-L-homoserine ⇌ Phosphate + H+ + L-Threonine in the cytosol_0. O-Phospho-L-homoserine phospho-lyase (adding water) (EC 4.2.3.1, 4.2.99.2), encoded by kb|g.2465.peg.1274.
- L-Threonine ⇌ Glycine + Acetaldehyde in the cytosol_0. L-Threonine acetaldehyde-lyase (EC 4.1.2.5), encoded by kb|g.2465.peg.1103.
- H2O + phosphoserine → Phosphate + L-Serine + H+ in the cytosol_0. L-O-Phosphoserine phosphohydrolase (EC 3.1.3.3), encoded by (kb|g.2465.peg.331) or (kb|g.2465.peg.392).
- L-Serine ⇌ NH3 + Pyruvate in the cytosol_0. L-serine ammonia-lyase (EC 4.2.1.13, 4.3.1.17, 4.3.1.19), encoded by (kb|g.2465.peg.768) and (kb|g.2465.peg.522).
- CoA + L-2-Amino-acetoacetate → Acetyl-CoA + Glycine in the cytosol_0. Succinyl-CoA:glycine C-succinyl-transferase(decarboxylating) (EC 2.3.1.29), encoded by unknown gene.
- NAD + 1-Aminopropan-2-ol → NADH + H+ + Aminoacetone in the cytosol_0. 1 Aminopropan 2 ol NAD oxidoreductase (EC 1.1.1.75), encoded by unknown gene.

Genes: kb|g.2465.peg.1103, kb|g.2465.peg.1121, kb|g.2465.peg.69, kb|g.2465.peg.498, kb|g.2465.peg.562, kb|g.2465.peg.1274, kb|g.2465.peg.1470, kb|g.2465.peg.768, kb|g.2465.peg.522, kb|g.2465.peg.1406, kb|g.2465.peg.157, kb|g.2465.peg.331, kb|g.2465.peg.392